# Biosynthesis of nucleotide sugars - Desulfovibrio mangrovi
KEGG pathway psyf01250
Organism: Desulfovibrio mangrovi (Prokaryotes > Bacteria > Thermodesulfobacteriota > Desulfovibrio)
Genes are placed on KEGG's reference pathway by orthology. The organism may not use every step.
Only part of this genome's gene assignments is listed here.
Class: Pathway map

UDP-MurNAc biosynthesis, Fru-6P => UDP-MurNAc (module M00995, complete in this genome):
1. D-Fructose 6-phosphate => D-Glucosamine 6-phosphate. L-Glutamine + D-Fructose 6-phosphate <=> L-Glutamate + D-Glucosamine 6-phosphate (R00768, EC 2.6.1.16). Catalysed by glutamine---fructose-6-phosphate transaminase (isomerizing): glmS (N1030_09435).
2. D-Glucosamine 6-phosphate => alpha-D-Glucosamine 1-phosphate. alpha-D-Glucosamine 1-phosphate <=> D-Glucosamine 6-phosphate (R02060, EC 5.4.2.10). Catalysed by phosphoglucosamine mutase: glmM (N1030_06735).
3. alpha-D-Glucosamine 1-phosphate => N-Acetyl-alpha-D-glucosamine 1-phosphate. Acetyl-CoA + alpha-D-Glucosamine 1-phosphate <=> CoA + N-Acetyl-alpha-D-glucosamine 1-phosphate (R05332, EC 2.3.1.157). Catalysed by bifunctional UDP-N-acetylglucosamine pyrophosphorylase / glucosamine-1-phosphate N-acetyltransferase: glmU (N1030_08950).
4. N-Acetyl-alpha-D-glucosamine 1-phosphate => UDP-N-acetyl-alpha-D-glucosamine. UTP + N-Acetyl-alpha-D-glucosamine 1-phosphate <=> Diphosphate + UDP-N-acetyl-alpha-D-glucosamine (R00416, EC 2.7.7.23). Catalysed by bifunctional UDP-N-acetylglucosamine pyrophosphorylase / glucosamine-1-phosphate N-acetyltransferase: glmU.
5. UDP-N-acetyl-alpha-D-glucosamine => UDP-N-acetyl-3-(1-carboxyvinyl)-D-glucosamine. Phosphoenolpyruvate + UDP-N-acetyl-alpha-D-glucosamine <=> UDP-N-acetyl-3-(1-carboxyvinyl)-D-glucosamine + Orthophosphate (R00660, EC 2.5.1.7). Catalysed by UDP-N-acetylglucosamine 1-carboxyvinyltransferase: murA (N1030_12705).
6. UDP-N-acetyl-3-(1-carboxyvinyl)-D-glucosamine => UDP-N-acetylmuramate. UDP-N-acetylmuramate + NAD+ <=> UDP-N-acetyl-3-(1-carboxyvinyl)-D-glucosamine + NADH + H+ (R03191, EC 1.3.1.98). Catalysed by UDP-N-acetylmuramate dehydrogenase: murB (N1030_17140). Alternatively: UDP-N-acetylmuramate + NADP+ <=> UDP-N-acetyl-3-(1-carboxyvinyl)-D-glucosamine + NADPH + H+ (R03192, EC 1.3.1.98). Catalysed by UDP-N-acetylmuramate dehydrogenase: murB.

ADP-LDmanHep biosynthesis, sedoheptulose-7P => ADP-LDmanHep (module M00064, complete in this genome):
1. Sedoheptulose 7-phosphate <=> D-glycero-beta-D-manno-Heptose 7-phosphate (R05645, EC 5.3.1.28). Catalysed by D-sedoheptulose 7-phosphate isomerase: N1030_17005.
2. D-glycero-beta-D-manno-Heptose 7-phosphate => D-glycero-beta-D-manno-Heptose 1,7-bisphosphate. ATP + D-glycero-beta-D-manno-Heptose 7-phosphate <=> ADP + D-glycero-beta-D-manno-Heptose 1,7-bisphosphate (R05646, EC 2.7.1.167). Catalysed by D-glycero-beta-D-manno-heptose-7-phosphate kinase: N1030_13190.
3. D-glycero-beta-D-manno-Heptose 1,7-bisphosphate => D-glycero-beta-D-manno-Heptose 1-phosphate. D-glycero-beta-D-manno-Heptose 1,7-bisphosphate + H2O <=> D-glycero-beta-D-manno-Heptose 1-phosphate + Orthophosphate (R05647, EC 3.1.3.82). Catalysed by D-glycero-D-manno-heptose 1,7-bisphosphate phosphatase: N1030_02825.
4. D-glycero-beta-D-manno-Heptose 1-phosphate => ADP-D-glycero-beta-D-manno-heptose. ATP + D-glycero-beta-D-manno-Heptose 1-phosphate <=> Diphosphate + ADP-D-glycero-beta-D-manno-heptose (R05644, EC 2.7.7.70). Catalysed by D-glycero-beta-D-manno-heptose 1-phosphate adenylyltransferase: N1030_12230.
5. ADP-D-glycero-beta-D-manno-heptose <=> ADP-L-glycero-beta-D-manno-heptose (R05176, EC 5.1.3.20). Catalysed by ADP-L-glycero-D-manno-heptose 6-epimerase: rfaD (N1030_10880).

CMP-KDO biosynthesis, ribulose-5P => CMP-KDO (module M00063, complete in this genome):
1. D-Ribulose 5-phosphate => D-Arabinose 5-phosphate. D-Arabinose 5-phosphate <=> D-Ribulose 5-phosphate (R01530, EC 5.3.1.13). Catalysed by arabinose-5-phosphate isomerase: N1030_12355.
2. D-Arabinose 5-phosphate => 3-Deoxy-D-manno-octulosonate 8-phosphate. 3-Deoxy-D-manno-octulosonate 8-phosphate + Orthophosphate <=> Phosphoenolpyruvate + D-Arabinose 5-phosphate + H2O (R03254, EC 2.5.1.55). Catalysed by 2-dehydro-3-deoxyphosphooctonate aldolase (KDO 8-P synthase): kdsA (N1030_04510).
3. 3-Deoxy-D-manno-octulosonate 8-phosphate => 3-Deoxy-D-manno-octulosonate. 3-Deoxy-D-manno-octulosonate 8-phosphate + H2O <=> 3-Deoxy-D-manno-octulosonate + Orthophosphate (R03350, EC 3.1.3.45). Catalysed by 3-deoxy-D-manno-octulosonate 8-phosphate phosphatase (KDO 8-P phosphatase): N1030_04515.
4. 3-Deoxy-D-manno-octulosonate => CMP-3-deoxy-D-manno-octulosonate. CTP + 3-Deoxy-D-manno-octulosonate <=> Diphosphate + CMP-3-deoxy-D-manno-octulosonate (R03351, EC 2.7.7.38). Catalysed by 3-deoxy-manno-octulosonate cytidylyltransferase (CMP-KDO synthetase): kdsB (N1030_12150), kdsB (N1030_14160).

dTDP-L-Rha biosynthesis, Glc-1P => dTDP-L-Rha (module M00793, complete in this genome):
1. D-Glucose 1-phosphate => dTDP-glucose. dTTP + D-Glucose 1-phosphate <=> Diphosphate + dTDP-glucose (R02328, EC 2.7.7.24). Catalysed by glucose-1-phosphate thymidylyltransferase: rfbA (N1030_08745).
2. dTDP-glucose => dTDP-4-oxo-6-deoxy-D-glucose. dTDP-glucose <=> dTDP-4-oxo-6-deoxy-D-glucose + H2O (R06513, EC 4.2.1.46). Catalysed by dTDP-glucose 4,6-dehydratase: rfbB (N1030_06290).
3. dTDP-4-oxo-6-deoxy-D-glucose <=> dTDP-4-dehydro-beta-L-rhamnose (R06514, EC 5.1.3.13). Catalysed by dTDP-4-dehydrorhamnose 3,5-epimerase: rfbC (N1030_10290), N1030_14140.
4. dTDP-4-dehydro-beta-L-rhamnose => dTDP-L-rhamnose. dTDP-L-rhamnose + NADP+ <=> dTDP-4-dehydro-beta-L-rhamnose + NADPH + H+ (R02777, EC 1.1.1.133). Catalysed by dTDP-4-dehydrorhamnose reductase: rfbD (N1030_06295), N1030_14135.

UDP-Glc biosynthesis, Glc => UDP-Glc (module M00549, complete in this genome):
1. alpha-D-Glucose => alpha-D-Glucose 6-phosphate. ATP + alpha-D-Glucose <=> ADP + alpha-D-Glucose 6-phosphate (R01786, EC 2.7.1.2). Catalysed by glucokinase: N1030_02930.
2. alpha-D-Glucose 6-phosphate => D-Glucose 1-phosphate. D-Glucose 1-phosphate <=> alpha-D-Glucose 6-phosphate (R00959, EC 5.4.2.2). Catalysed by phosphoglucomutase: pgm (N1030_04085); phosphomannomutase / phosphoglucomutase: N1030_01180, N1030_10345.
3. D-Glucose 1-phosphate => UDP-glucose. UTP + D-Glucose 1-phosphate <=> Diphosphate + UDP-glucose (R00289, EC 2.7.7.9). Catalysed by UTP--glucose-1-phosphate uridylyltransferase: N1030_00295, galU (N1030_06730).

GDP-Man biosynthesis, Fru-6P => GDP-Man (module M01000, complete in this genome):
1. D-Fructose 6-phosphate <=> D-Mannose 6-phosphate. D-Mannose 6-phosphate <=> D-Fructose 6-phosphate (R00772, EC 5.3.1.8). Catalysed by mannose-1-phosphate guanylyltransferase / mannose-6-phosphate isomerase: N1030_00765, N1030_01175.
2. D-Mannose 6-phosphate <=> D-Mannose 1-phosphate (R01818, EC 5.4.2.8). Catalysed by phosphomannomutase: N1030_00770; phosphomannomutase / phosphoglucomutase: N1030_01180, N1030_10345.
3. D-Mannose 1-phosphate => GDP-mannose. GTP + D-Mannose 1-phosphate <=> Diphosphate + GDP-mannose (R00885, EC 2.7.7.13). Catalysed by mannose-1-phosphate guanylyltransferase / mannose-6-phosphate isomerase: N1030_00765, N1030_01175.

GDP-L-Fuc biosynthesis, GDP-Man => GDP-L-Fuc (module M01016, complete in this genome):
1. GDP-mannose => GDP-4-dehydro-6-deoxy-D-mannose. GDP-mannose <=> GDP-4-dehydro-6-deoxy-D-mannose + H2O (R00888, EC 4.2.1.47). Catalysed by GDPmannose 4,6-dehydratase: gmd (N1030_01185), N1030_11000, gmd (N1030_14890).
2. GDP-4-dehydro-6-deoxy-D-mannose => GDP-L-fucose. GDP-L-fucose + NADP+ <=> GDP-4-dehydro-6-deoxy-D-mannose + NADPH + H+ (R05692, EC 1.1.1.271). Catalysed by GDP-L-fucose synthase: N1030_01190, N1030_14945.

UDP-GlcA/GalA biosynthesis, UDP-Glc => UDP-GlcA => UDP-GalA (module M00999, complete in this genome):
1. UDP-glucose => UDP-glucuronate. UDP-glucose + H2O + 2 NAD+ <=> UDP-glucuronate + 2 NADH + 2 H+ (R00286, EC 1.1.1.22). Catalysed by UDPglucose 6-dehydrogenase: N1030_01170, N1030_05185.
2. UDP-glucuronate <=> UDP-D-galacturonate (R01385, EC 5.1.3.6). Catalysed by UDP-glucuronate 4-epimerase: N1030_13210.

UDP-Galf biosynthesis, UDP-Glc => UDP-Galf (module M01004, complete in this genome):
1. UDP-glucose <=> UDP-alpha-D-galactose (R00291, EC 5.1.3.2). Catalysed by UDP-glucose 4-epimerase: N1030_00015, galE (N1030_02420), N1030_14950.
2. UDP-alpha-D-galactose <=> UDP-alpha-D-galactofuranose (R00505, EC 5.4.99.9). Catalysed by UDP-galactopyranose mutase: N1030_15180.

UDP-ManNAc3NAcA biosynthesis, UDP-GlcNAc => UDP-ManNAc3NAcA (module M01035, partly present):
1. UDP-N-acetyl-alpha-D-glucosamine => UDP-N-acetyl-2-amino-2-deoxy-D-glucuronate. UDP-N-acetyl-alpha-D-glucosamine + 2 NAD+ + H2O <=> UDP-N-acetyl-2-amino-2-deoxy-D-glucuronate + 2 NADH + 2 H+ (R00421, EC 1.1.1.136). Catalysed by UDP-N-acetyl-D-glucosamine/UDP-N-acetyl-D-galactosamine dehydrogenase: N1030_12910.
2. UDP-N-acetyl-2-amino-2-deoxy-D-glucuronate => UDP-2-acetamido-2-deoxy-alpha-D-ribo-hex-3-uluronate. UDP-N-acetyl-2-amino-2-deoxy-D-glucuronate + NAD+ <=> UDP-2-acetamido-2-deoxy-alpha-D-ribo-hex-3-uluronate + NADH + H+ (R10140, EC 1.1.1.335). Catalysed by UDP-N-acetyl-2-amino-2-deoxyglucuronate dehydrogenase: N1030_13690, N1030_13700.
3. UDP-2-acetamido-2-deoxy-alpha-D-ribo-hex-3-uluronate => UDP-2-acetamido-3-amino-2,3-dideoxy-alpha-D-glucuronate. UDP-2-acetamido-2-deoxy-alpha-D-ribo-hex-3-uluronate + L-Glutamate <=> UDP-2-acetamido-3-amino-2,3-dideoxy-alpha-D-glucuronate + 2-Oxoglutarate (R10141, EC 2.6.1.98). Catalysed by UDP-2-acetamido-2-deoxy-ribo-hexuluronate aminotransferase: N1030_13695.
4. UDP-2-acetamido-3-amino-2,3-dideoxy-alpha-D-glucuronate => UDP-2,3-diacetamido-2,3-dideoxy-alpha-D-glucuronate. Acetyl-CoA + UDP-2-acetamido-3-amino-2,3-dideoxy-alpha-D-glucuronate <=> CoA + UDP-2,3-diacetamido-2,3-dideoxy-alpha-D-glucuronate (R10100, EC 2.3.1.201). Catalysed by UDP-2-acetamido-3-amino-2,3-dideoxy-glucuronate N-acetyltransferase: N1030_13685.
5. UDP-2,3-diacetamido-2,3-dideoxy-alpha-D-glucuronate => UDP-2,3-diacetamido-2,3-dideoxy-alpha-D-mannuronate. Reaction R09600.

GDP-DDmanHep biosynthesis, sedoheptulose-7P => GDP-DDmanHep (module M01028, partly present):
1. Sedoheptulose 7-phosphate <=> D-glycero-alpha-D-manno-Heptose 7-phosphate (R09769, EC 5.3.1.28). Catalysed by D-sedoheptulose 7-phosphate isomerase: N1030_17005.
2. D-glycero-alpha-D-manno-Heptose 7-phosphate => D-glycero-alpha-D-manno-Heptose 1,7-bisphosphate. Reaction R09770.
3. D-glycero-alpha-D-manno-Heptose 1,7-bisphosphate => D-glycero-alpha-D-manno-Heptose 1-phosphate. D-glycero-alpha-D-manno-Heptose 1,7-bisphosphate + H2O <=> D-glycero-alpha-D-manno-Heptose 1-phosphate + Orthophosphate (R09771, EC 3.1.3.83). Catalysed by D-glycero-D-manno-heptose 1,7-bisphosphate phosphatase: N1030_02825.
4. D-glycero-alpha-D-manno-Heptose 1-phosphate => GDP-D-glycero-alpha-D-manno-heptose. Reaction R09772.

CDP-Abe biosynthesis, Glc-1P => CDP-Abe (module M01030, partly present):
1. D-Glucose 1-phosphate => CDP-glucose. CTP + D-Glucose 1-phosphate <=> Diphosphate + CDP-glucose (R00956, EC 2.7.7.33). Catalysed by glucose-1-phosphate cytidylyltransferase: rfbF (N1030_14150).
2. CDP-glucose => CDP-4-dehydro-6-deoxy-D-glucose. CDP-glucose <=> CDP-4-dehydro-6-deoxy-D-glucose + H2O (R02426, EC 4.2.1.45). Catalysed by CDP-glucose 4,6-dehydratase: rfbG (N1030_14145).
3. CDP-4-dehydro-6-deoxy-D-glucose => CDP-4-dehydro-3,6-dideoxy-D-glucose. Reaction R03391 or R03392.
4. CDP-4-dehydro-3,6-dideoxy-D-glucose => CDP-abequose. Reaction R08711.

Further reactions:
- UDP-N-acetyl-alpha-D-glucosamine => UDP-2-acetamido-2,6-dideoxy-beta-L-arabino-hexos-4-ulose. UDP-N-acetyl-alpha-D-glucosamine <=> UDP-2-acetamido-2,6-dideoxy-beta-L-arabino-hexos-4-ulose + H2O (R09697, EC 4.2.1.115). Catalysed by UDP-N-acetylglucosamine 4,6-dehydratase: pseB (N1030_14495).
- UDP-N-acetyl-alpha-D-glucosamine => N-Acetyl-D-mannosamine. UDP-N-acetyl-alpha-D-glucosamine + H2O <=> N-Acetyl-D-mannosamine + UDP (R00414, EC 3.2.1.183). Catalysed by UDP-N-acetylglucosamine 2-epimerase (hydrolysing): neuC (N1030_14910).
- Pseudaminic acid => CMP-pseudaminic acid. Pseudaminic acid + CTP <=> CMP-pseudaminic acid + Diphosphate (R09843, EC 2.7.7.81). Catalysed by pseudaminic acid cytidylyltransferase: pseF (N1030_14485).
- UDP-N-acetyl-D-galactosamine => UDP-N-acetyl-D-galactosaminuronic acid. UDP-N-acetyl-D-galactosamine + 2 NAD+ + H2O <=> UDP-N-acetyl-D-galactosaminuronic acid + 2 NADH + 2 H+ (R06894, EC 1.1.1.-). Catalysed by UDP-N-acetyl-D-glucosamine/UDP-N-acetyl-D-galactosamine dehydrogenase: N1030_12910.
- UDP-glucuronate => UDP-D-xylose. UDP-glucuronate <=> UDP-D-xylose + CO2 (R01384, EC 4.1.1.35). Catalysed by UDP-glucuronate decarboxylase: N1030_10995.
- N,N'-Diacetyllegionaminate => CMP-N,N'-diacetyllegionaminate. CTP + N,N'-Diacetyllegionaminate <=> CMP-N,N'-diacetyllegionaminate + Diphosphate (R10182, EC 2.7.7.82). Catalysed by CMP-N,N'-diacetyllegionaminic acid synthase: N1030_14900.
- alpha-D-Glucose 6-phosphate <=> D-Fructose 6-phosphate (R13199, EC 5.3.1.9). Catalysed by glucose-6-phosphate isomerase: N1030_15205.

Modules complete in this genome:
- CMP-KDO biosynthesis, ribulose-5P => CMP-KDO (M00063)
- ADP-LDmanHep biosynthesis, sedoheptulose-7P => ADP-LDmanHep (M00064)
- UDP-Glc biosynthesis, Glc => UDP-Glc (M00549)
- dTDP-L-Rha biosynthesis, Glc-1P => dTDP-L-Rha (M00793)
- UDP-GlcNAc biosynthesis, prokaryotes, Fru-6P => UDP-GlcNAc (M00909)
- UDP-MurNAc biosynthesis, Fru-6P => UDP-MurNAc (M00995)
- GDP-L-Fuc biosynthesis, GDP-Man => GDP-L-Fuc (M01016)
- UDP-GlcA/GalA biosynthesis, UDP-Glc => UDP-GlcA => UDP-GalA (M00999)
- UDP-Galf biosynthesis, UDP-Glc => UDP-Galf (M01004)
- GDP-Man biosynthesis, Fru-6P => GDP-Man (M01000)
